SRR9221899.asm1 (Gibbons-Lab/2021_microbiome_course_data): Mannan Metabolism
Organism: an organism or community that the file does not name
6 reactions.
The model file names no subsystems; reactions are grouped by the subsystem or pathway that their identifiers have in BiGG, VMH, KEGG or MetaCyc, so a group may be only a fragment of its pathway.

1. Hydrolysis of galactomannan
   Galactomannan(n=4 repeat units mannose, alpha-1,4 man) + 3 H2O → D-Galactose + 3 D-Mannose  (cytosol)
   MetaNetX MNXR99988

2. Hydrolysis of galactomannan
   Galactomannan(n=6 repeat units mannose, alpha-1,4 man) + 5 H2O → 2 D-Galactose + 4 D-Mannose  (cytosol)
   MetaNetX MNXR99990

3. Hydrolysis of glucomannan
   Glucomannan (n=4 repeat units, glc beta-1,4 man) + 3 H2O → D-Glucose + 3 D-Mannose  (cytosol)
   MetaNetX MNXR100181

4. Hydrolysis of glucomannan
   Glucomannan (n=6 repeat units, glc beta-1,4 man) + 5 H2O → 2 D-Glucose + 4 D-Mannose  (cytosol)
   MetaNetX MNXR100183

5. Mannase
   H2O + Mannotriose (beta-1,4) → D-Mannose + Mannobiose (beta-1,4)  (cytosol)
   MetaNetX MNXR101387

6. Mannase
   H2O + Mannobiose (beta-1,4) → 2 D-Mannose  (cytosol)
   MetaNetX MNXR101386